One subsystem of Faecimonas_sp017886705_corn_gapFilled_adapted (ParkinsonLab/Chicken_microbiome), a genome-scale metabolic model of an organism or community that the file does not name: 6 reactions and 1 gene.

1. Dodecanoyl-[acyl-carrier-protein] hydrolase, EC 3.1.2.21
   H2O + Dodecanoyl-ACP → H+ + ACP + ddca  (cytosol)
   Genes: k141_214_99372_101537
   KEGG R04014; MetaNetX MNXR108591

2. fatty-acyl-ACP hydrolase, EC 3.1.2.14
   H2O + Decanoyl-ACP → H+ + ACP + Decanoate  (cytosol)
   KEGG R08158; MetaNetX MNXR111735

3. fatty-acyl-ACP hydrolase, EC 3.1.2.14
   H2O + Myristoyl-ACP → H+ + ACP + Myristic acid  (cytosol)
   KEGG R08159; MetaNetX MNXR111736

4. fatty-acyl-ACP hydrolase, EC 3.1.2.14
   H2O + Octanoyl-ACP → H+ + ACP + octanoate  (cytosol)
   KEGG R08157; MetaNetX MNXR111734

5. fatty-acyl-ACP hydrolase, EC 3.1.2.14
   H2O + Octadecanoyl-ACP → H+ + ACP + ocdca  (cytosol)

6. RXN-9548, EC 3.1.2.14
   H2O + Stearoyl-[acyl-carrier protein] → H+ + ACP + ocdca  (cytosol)

Subsystem: acyl-[acyl-carrier protein] thioesterase pathway